Lactobacillus reuteri strain 103b (Tjmoutinho/Lactobacillus): Drug metabolism - cytochrome P450
Organism: Limosilactobacillus reuteri
3 reactions and 4 genes.
The model file names no subsystems; reactions are grouped by the subsystem or pathway that their identifiers have in BiGG, VMH, KEGG or MetaCyc, so a group may be only a fragment of its pathway.

1. 4-hydroxy-5-phenyltetrahydro-1,3-oxazin-2-one:NAD+ oxidoreductase, EC 1.1.1.1
   NAD + 4-Hydroxy-5-phenyltetrahydro-1,3-oxazin-2-one <-> NADH + H+ + 5-Phenyl-1,3-oxazinane-2,4-dione  (cytosol)
   Genes: 1598_._347_._peg_._2244 or 1598_._347_._peg_._2283 or 1598_._347_._peg_._392 or 1598_._347_._peg_._408

2. alcophosphamide:NAD+ oxidoreductase, EC 1.1.1.1
   NADH + H+ + Aldophosphamide <-> NAD + Alcophosphamide  (cytosol)
   Genes: 1598_._347_._peg_._2244 or 1598_._347_._peg_._2283 or 1598_._347_._peg_._392 or 1598_._347_._peg_._408

3. 2-phenyl-1,3-propanediol monocarbamate:NAD+ oxidoreductase, EC 1.1.1.1
   NAD + 2-Phenyl-1,3-propanediol monocarbamate <-> NADH + H+ + 3-Carbamoyl-2-phenylpropionaldehyde  (cytosol)
   Genes: 1598_._347_._peg_._2244 or 1598_._347_._peg_._2283 or 1598_._347_._peg_._392 or 1598_._347_._peg_._408

Genes: 1598_._347_._peg_._2244, 1598_._347_._peg_._2283, 1598_._347_._peg_._392, 1598_._347_._peg_._408